L-valine degradation II in an organism or community that the file does not name
Subsystem of 378_genome (pavan-kumar-s/community_modelling), a genome-scale metabolic model of an organism or community that the file does not name. It holds 3 reactions and 2 genes.

- 2-Oxoglutarate + L-Leucine <-> L-Glutamate + 4MOP in the cytosol. L-Leucine:2-oxoglutarate aminotransferase (EC 2.6.1.6, 2.6.1.42), encoded by NODE_1_1061718_1062914 or NODE_1_21632_22612.
- 2-Oxoglutarate + L-Valine <-> L-Glutamate + 3-Methyl-2-oxobutanoate in the cytosol. L-Valine:2-oxoglutarate aminotransferase (EC 2.6.1.6, 2.6.1.42), encoded by NODE_1_1061718_1062914 or NODE_1_21632_22612.
- 2-Oxoglutarate + L-Isoleucine <-> L-Glutamate + 3MOP in the cytosol. L-Isoleucine:2-oxoglutarate aminotransferase (EC 2.6.1.6, 2.6.1.42), encoded by NODE_1_1061718_1062914 or NODE_1_21632_22612.

Genes: NODE_1_1061718_1062914, NODE_1_21632_22612